Microbial metabolism in diverse environments - Riemerella anatipestifer ATCC 11845 = DSM 15868
KEGG pathway rai01120
Organism: Riemerella anatipestifer ATCC 11845 = DSM 15868 (Prokaryotes > Bacteria > Bacteroidota > Riemerella)
Projected from a reference pathway through KEGG orthologs, so not all of it need apply to this organism.
Class: Pathway map

CAM (Crassulacean acid metabolism), dark (module M00168, complete in this genome):
1) Phosphoenolpyruvate + CO2 <=> Oxaloacetate. Orthophosphate + Oxaloacetate <=> H2O + Phosphoenolpyruvate + CO2 (R00345, EC 4.1.1.31). Catalysed by phosphoenolpyruvate carboxylase: RA0C_0541.
2) Oxaloacetate <=> (S)-Malate. (S)-Malate + NAD+ <=> Oxaloacetate + NADH + H+ (R00342, EC 1.1.1.37). Catalysed by malate dehydrogenase: RA0C_0863.

Reductive pentose phosphate cycle (Calvin cycle) (module M00165, partly present):
1) CO2 + D-Ribulose 1,5-bisphosphate <=> 3-Phospho-D-glycerate. Reaction R00024. No gene is listed for this step.
2) 3-Phospho-D-glycerate <=> 3-Phospho-D-glyceroyl phosphate. ATP + 3-Phospho-D-glycerate <=> ADP + 3-Phospho-D-glyceroyl phosphate (R01512, EC 2.7.2.3). Catalysed by phosphoglycerate kinase: RA0C_1356.
3) 3-Phospho-D-glyceroyl phosphate <=> D-Glyceraldehyde 3-phosphate. D-Glyceraldehyde 3-phosphate + Orthophosphate + NAD+ <=> 3-Phospho-D-glyceroyl phosphate + NADH + H+ (R01061, EC 1.2.1.12). Catalysed by glyceraldehyde 3-phosphate dehydrogenase (phosphorylating): RA0C_0827.
4) D-Glyceraldehyde 3-phosphate <=> Glycerone phosphate (R01015, EC 5.3.1.1). Catalysed by triosephosphate isomerase (TIM): RA0C_0474.
5) D-Glyceraldehyde 3-phosphate + Glycerone phosphate <=> D-Fructose 1,6-bisphosphate. D-Fructose 1,6-bisphosphate <=> Glycerone phosphate + D-Glyceraldehyde 3-phosphate (R01068, EC 4.1.2.13). Catalysed by fructose-bisphosphate aldolase, class II: RA0C_1177.
6) D-Fructose 1,6-bisphosphate <=> D-Fructose 6-phosphate. D-Fructose 1,6-bisphosphate + H2O <=> D-Fructose 6-phosphate + Orthophosphate (R00762, EC 3.1.3.11). Catalysed by fructose-1,6-bisphosphatase I: RA0C_0852.
7) D-Fructose 6-phosphate + D-Glyceraldehyde 3-phosphate <=> D-Erythrose 4-phosphate + D-Xylulose 5-phosphate (R01067, EC 2.2.1.1). Catalysed by transketolase: RA0C_0574, RA0C_0584.
8) D-Erythrose 4-phosphate + Glycerone phosphate <=> Sedoheptulose 1,7-bisphosphate. Sedoheptulose 1,7-bisphosphate <=> Glycerone phosphate + D-Erythrose 4-phosphate (R01829, EC 4.1.2.13). Catalysed by fructose-bisphosphate aldolase, class II: RA0C_1177.
9) From the product of step 7: D-Erythrose 4-phosphate + D-Fructose 6-phosphate <=> Sedoheptulose 7-phosphate + D-Glyceraldehyde 3-phosphate. Reaction R08575. No gene is listed for this step.
10) From the product of step 8: Sedoheptulose 1,7-bisphosphate <=> Sedoheptulose 7-phosphate. Reaction R01845. No gene is listed for this step.
11) Sedoheptulose 7-phosphate + D-Glyceraldehyde 3-phosphate <=> D-Ribose 5-phosphate + D-Xylulose 5-phosphate (R01641, EC 2.2.1.1). Catalysed by transketolase: RA0C_0574, RA0C_0584.
12) D-Ribose 5-phosphate <=> D-Ribulose 5-phosphate (R01056, EC 5.3.1.6). Catalysed by ribose 5-phosphate isomerase B: RA0C_1439.
13) From the product of step 11: D-Xylulose 5-phosphate <=> D-Ribulose 5-phosphate. D-Ribulose 5-phosphate <=> D-Xylulose 5-phosphate (R01529, EC 5.1.3.1). Catalysed by ribulose-phosphate 3-epimerase: RA0C_0912.
14) D-Ribulose 5-phosphate <=> D-Ribulose 1,5-bisphosphate. Reaction R01523. No gene is listed for this step.

Reductive citrate cycle (Arnon-Buchanan cycle) (module M00173, partly present):
1) Acetyl-CoA <=> Pyruvate. Reaction R01196 or R10866. No gene is listed for this step.
2) Pyruvate <=> Phosphoenolpyruvate. Reaction R00199 or R00206. No gene is listed for this step.
3) Phosphoenolpyruvate <=> Oxaloacetate. Reaction R00345 (RA0C_0541), as in step 1 of module M00168.
4) Oxaloacetate <=> (S)-Malate. Reaction R00342 (RA0C_0863), as in step 2 of module M00168.
5) (S)-Malate <=> Fumarate. (S)-Malate <=> Fumarate + H2O (R01082, EC 4.2.1.2). Catalysed by fumarate hydratase, class I: RA0C_1651.
6) Fumarate <=> Succinate. Quinone + Succinate <=> Hydroquinone + Fumarate (R02164, EC 1.3.5.1). Catalysed by succinate dehydrogenase flavoprotein subunit: RA0C_1022; succinate dehydrogenase iron-sulfur subunit: RA0C_1021; succinate dehydrogenase cytochrome b subunit: RA0C_1023.
7) Succinate <=> Succinyl-CoA. ATP + Succinate + CoA <=> ADP + Orthophosphate + Succinyl-CoA (R00405, EC 6.2.1.5). Catalysed by succinyl-CoA synthetase alpha subunit: RA0C_0844; succinyl-CoA synthetase beta subunit: RA0C_1863.
8) Succinyl-CoA <=> 2-Oxoglutarate. Reaction R01197. No gene is listed for this step.
9) 2-Oxoglutarate <=> Isocitrate. Isocitrate + NADP+ <=> 2-Oxoglutarate + CO2 + NADPH + H+ (R00267, EC 1.1.1.42). Catalysed by isocitrate dehydrogenase: RA0C_0407.
10) Isocitrate <=> cis-Aconitate. Isocitrate <=> cis-Aconitate + H2O (R01900, EC 4.2.1.3). Catalysed by aconitate hydratase A / 2-methylisocitrate dehydratase: RA0C_2093.
11) cis-Aconitate <=> Citrate. Citrate <=> cis-Aconitate + H2O (R01325, EC 4.2.1.3). Catalysed by aconitate hydratase A / 2-methylisocitrate dehydratase: RA0C_2093.
12) Citrate <=> (3S)-Citryl-CoA. Reaction R01322. No gene is listed for this step.
13) (3S)-Citryl-CoA <=> Oxaloacetate + Acetyl-CoA. Reaction R00354. No gene is listed for this step.

Pentose phosphate pathway (Pentose phosphate cycle) (module M00004, partly present):
1) beta-D-Glucose 6-phosphate <=> D-Glucono-1,5-lactone 6-phosphate. Reaction R02736 or R10907. No gene is listed for this step.
2) D-Glucono-1,5-lactone 6-phosphate <=> 6-Phospho-D-gluconate. Reaction R02035. No gene is listed for this step.
3) 6-Phospho-D-gluconate <=> D-Ribulose 5-phosphate. Reaction R01528 or R10221. No gene is listed for this step.
4) D-Ribulose 5-phosphate <=> D-Xylulose 5-phosphate. Reaction R01529 (RA0C_0912), as in step 13 of module M00165.
5) From the product of step 3: D-Ribulose 5-phosphate <=> D-Ribose 5-phosphate. Reaction R01056 (RA0C_1439), as in step 12 of module M00165.
6) D-Ribose 5-phosphate + D-Xylulose 5-phosphate <=> Sedoheptulose 7-phosphate + D-Glyceraldehyde 3-phosphate. Reaction R01641 (RA0C_0574, RA0C_0584), as in step 11 of module M00165.
7) Sedoheptulose 7-phosphate + D-Glyceraldehyde 3-phosphate <=> D-Erythrose 4-phosphate + D-Fructose 6-phosphate. Reaction R08575. No gene is listed for this step.
8) D-Erythrose 4-phosphate + D-Xylulose 5-phosphate <=> D-Fructose 6-phosphate + D-Glyceraldehyde 3-phosphate. Reaction R01067 (RA0C_0574, RA0C_0584), as in step 7 of module M00165.
9) D-Fructose 6-phosphate <=> alpha-D-Glucose 6-phosphate. alpha-D-Glucose 6-phosphate <=> D-Fructose 6-phosphate (R13199, EC 5.3.1.9). Catalysed by glucose-6-phosphate isomerase: RA0C_1001.
10) alpha-D-Glucose 6-phosphate <=> beta-D-Glucose 6-phosphate (R02739, EC 5.3.1.9). Catalysed by glucose-6-phosphate isomerase: RA0C_1001.

Further reactions:
* Acetyl-CoA <=> Malonyl-CoA. ATP + Acetyl-CoA + HCO3- <=> ADP + Orthophosphate + Malonyl-CoA (R00742, EC 6.4.1.2). Catalysed by acetyl-CoA carboxylase, biotin carboxylase subunit: RA0C_1260; acetyl-CoA carboxylase carboxyl transferase subunit alpha: RA0C_1090; acetyl-CoA carboxylase carboxyl transferase subunit beta: RA0C_1176; acetyl-CoA carboxylase biotin carboxyl carrier protein: RA0C_1261.
* (S)-3-Hydroxybutanoyl-CoA <=> Acetoacetyl-CoA. (S)-3-Hydroxybutanoyl-CoA + NAD+ <=> Acetoacetyl-CoA + NADH + H+ (R01975, EC 1.1.1.35). Catalysed by 3-hydroxyacyl-CoA dehydrogenase: RA0C_0266.
* Acetoacetyl-CoA <=> Acetyl-CoA. 2 Acetyl-CoA <=> CoA + Acetoacetyl-CoA (R00238, EC 2.3.1.16, 2.3.1.9). Catalysed by acetyl-CoA C-acetyltransferase: RA0C_0930; acetyl-CoA acyltransferase: RA0C_0267.
* Oxaloacetate + Acetyl-CoA <=> Citrate. Citrate + CoA <=> Acetyl-CoA + H2O + Oxaloacetate (R00351, EC 2.3.3.1). Catalysed by citrate synthase: RA0C_1125.
* Isocitrate <=> Oxalosuccinate. Isocitrate + NADP+ <=> Oxalosuccinate + NADPH + H+ (R01899, EC 1.1.1.42). Catalysed by isocitrate dehydrogenase: RA0C_0407.
* Oxalosuccinate <=> 2-Oxoglutarate. Oxalosuccinate <=> 2-Oxoglutarate + CO2 (R00268, EC 1.1.1.42). Catalysed by isocitrate dehydrogenase: RA0C_0407.
* 2-Oxoglutarate <=> L-Glutamate. L-Glutamate + NADP+ + H2O <=> 2-Oxoglutarate + Ammonia + NADPH + H+ (R00248, EC 1.4.1.4). Catalysed by glutamate dehydrogenase (NADP+): RA0C_1072.
* 5-Oxopentanoate <=> Glutarate. 5-Oxopentanoate + NAD+ + H2O <=> Glutarate + NADH + H+ (R02401, EC 1.2.1.20). Catalysed by succinate-semialdehyde dehydrogenase / glutarate-semialdehyde dehydrogenase: RA0C_1239.
* Glutaryl-CoA <=> Crotonoyl-CoA. Glutaryl-CoA + Electron-transferring flavoprotein <=> Crotonoyl-CoA + Reduced electron-transferring flavoprotein + CO2 (R02488, EC 1.3.8.6). Catalysed by glutaryl-CoA dehydrogenase: RA0C_0537.
* Glycine <=> L-Serine. 5,10-Methylenetetrahydrofolate + Glycine + H2O <=> Tetrahydrofolate + L-Serine (R00945, EC 2.1.2.1). Catalysed by glycine hydroxymethyltransferase: RA0C_1000.
* 2-Phospho-D-glycerate <=> Phosphoenolpyruvate. 2-Phospho-D-glycerate <=> Phosphoenolpyruvate + H2O (R00658, EC 4.2.1.11). Catalysed by enolase 1/2/3: RA0C_1124.
* 2-Hydroxy-6-ketononatrienedioate <=> 2-Hydroxy-2,4-pentadienoate. 2-Hydroxy-6-ketononatrienedioate + H2O <=> 2-Hydroxy-2,4-pentadienoate + Fumarate (R06789, EC 3.7.1.14). Catalysed by 2-hydroxy-6-oxonona-2,4-dienedioate hydrolase: RA0C_1311.
* Phenylacetyl-CoA <=> 2-(1,2-Epoxy-1,2-dihydrophenyl)acetyl-CoA. Phenylacetyl-CoA + Oxygen + NADPH + H+ <=> 2-(1,2-Epoxy-1,2-dihydrophenyl)acetyl-CoA + H2O + NADP+ (R09838, EC 1.14.13.149). Catalysed by ring-1,2-phenylacetyl-CoA epoxidase subunit PaaE: RA0C_0658.
* 2-(1,2-Epoxy-1,2-dihydrophenyl)acetyl-CoA <=> 2-Oxepin-2(3H)-ylideneacetyl-CoA (R09837, EC 5.3.3.18). Catalysed by 2-(1,2-epoxy-1,2-dihydrophenyl)acetyl-CoA isomerase: RA0C_1812.
* 3-Oxo-5,6-dehydrosuberyl-CoA <=> 5-Carboxy-2-pentenoyl-CoA. 3-Oxo-5,6-dehydrosuberyl-CoA + CoA <=> 5-Carboxy-2-pentenoyl-CoA + Acetyl-CoA (R09839, EC 2.3.1.223). Catalysed by 2-(1,2-epoxy-1,2-dihydrophenyl)acetyl-CoA isomerase: RA0C_1812.
* (3S)-3-Hydroxyadipyl-CoA <=> 3-Oxoadipyl-CoA. (3S)-3-Hydroxyadipyl-CoA + NAD+ <=> 3-Oxoadipyl-CoA + NADH + H+ (R06941, EC 1.1.1.157). Catalysed by 3-hydroxybutyryl-CoA dehydrogenase: RA0C_0454.
* 3-Oxoadipyl-CoA <=> Succinyl-CoA. Succinyl-CoA + Acetyl-CoA <=> CoA + 3-Oxoadipyl-CoA (R00829, EC 2.3.1.16). Catalysed by acetyl-CoA acyltransferase: RA0C_0267.
* Acetate <=> Acetyl-CoA. ATP + Acetate + CoA <=> AMP + Diphosphate + Acetyl-CoA (R00235, EC 6.2.1.1). Catalysed by acetyl-CoA synthetase: RA0C_0519.
* Formate + Tetrahydrofolate <=> 10-Formyltetrahydrofolate. Tetrahydrofolate + Formate + ATP <=> ADP + Orthophosphate + 10-Formyltetrahydrofolate (R00943, EC 6.3.4.3). Catalysed by formate--tetrahydrofolate ligase: RA0C_0423.
* 10-Formyltetrahydrofolate <=> 5,10-Methenyltetrahydrofolate. 5,10-Methenyltetrahydrofolate + H2O <=> 10-Formyltetrahydrofolate + H+ (R01655, EC 3.5.4.9). Catalysed by methylenetetrahydrofolate dehydrogenase (NADP+) / methenyltetrahydrofolate cyclohydrolase: RA0C_1002.
* 5,10-Methenyltetrahydrofolate <=> 5,10-Methylenetetrahydrofolate. 5,10-Methylenetetrahydrofolate + NADP+ <=> 5,10-Methenyltetrahydrofolate + NADPH (R01220, EC 1.5.1.5). Catalysed by methylenetetrahydrofolate dehydrogenase (NADP+) / methenyltetrahydrofolate cyclohydrolase: RA0C_1002.
* 5,10-Methylenetetrahydrofolate <=> 5-Methyltetrahydrofolate. 5-Methyltetrahydrofolate + NAD+ <=> 5,10-Methylenetetrahydrofolate + NADH + H+ (R07168, EC 1.5.1.54). Catalysed by methylenetetrahydrofolate reductase (NADH): RA0C_2080.
* (2R)-3-Sulfolactate <=> 3-Sulfopyruvate. (2R)-3-Sulfolactate + NAD+ <=> 3-Sulfopyruvate + NADH + H+ (R07136, EC 1.1.1.37). Catalysed by malate dehydrogenase: RA0C_0863.
* L-Aspartate <=> 4-Phospho-L-aspartate. ATP + L-Aspartate <=> ADP + 4-Phospho-L-aspartate (R00480, EC 2.7.2.4). Catalysed by aspartate kinase: RA0C_0853; bifunctional aspartokinase / homoserine dehydrogenase 1: RA0C_1869.
* 4-Phospho-L-aspartate <=> L-Aspartate 4-semialdehyde. L-Aspartate 4-semialdehyde + Orthophosphate + NADP+ <=> 4-Phospho-L-aspartate + NADPH + H+ (R02291, EC 1.2.1.11). Catalysed by aspartate-semialdehyde dehydrogenase: RA0C_1338.
* D-Fructose 6-phosphate <=> D-Fructose 1,6-bisphosphate. ATP + D-Fructose 6-phosphate <=> ADP + D-Fructose 1,6-bisphosphate (R00756, EC 2.7.1.11). Catalysed by 6-phosphofructokinase 1: RA0C_0828.
* Oxaloacetate <=> Phosphoenolpyruvate. ATP + Oxaloacetate <=> ADP + Phosphoenolpyruvate + CO2 (R00341, EC 4.1.1.49). Catalysed by phosphoenolpyruvate carboxykinase (ATP): RA0C_1374.
* (S)-Malate <=> Pyruvate + CO2. (S)-Malate + NADP+ <=> Pyruvate + CO2 + NADPH + H+ (R00216, EC 1.1.1.40). Catalysed by malate dehydrogenase (oxaloacetate-decarboxylating)(NADP+): RA0C_1750.
* Sulfite <=> Hydrogen sulfide. Hydrogen sulfide + 3 NADP+ + 3 H2O <=> Sulfite + 3 NADPH + 3 H+ (R00858, EC 1.8.1.2). Catalysed by sulfite reductase (NADPH) flavoprotein alpha-component: RA0C_1980.
* Nitrite <=> Ammonia. Ammonia + 2 H2O + 6 Ferricytochrome c <=> Nitrite + 6 Ferrocytochrome c + 6 H+ (R05712, EC 1.7.2.2). Catalysed by nitrite reductase (cytochrome c-552): RA0C_1197; cytochrome c nitrite reductase small subunit: RA0C_1198.
* (Z)-But-2-ene-1,2,3-tricarboxylate <=> (2S,3R)-3-Hydroxybutane-1,2,3-tricarboxylate. (2S,3R)-3-Hydroxybutane-1,2,3-tricarboxylate <=> (Z)-But-2-ene-1,2,3-tricarboxylate + H2O (R04425, EC 4.2.1.99). Catalysed by aconitate hydratase A / 2-methylisocitrate dehydratase: RA0C_2093.
* Nitrous oxide <=> Nitrogen. Nitrogen + 2 Ferricytochrome c + H2O <=> Nitrous oxide + 2 Ferrocytochrome c + 2 H+ (R02804, EC 1.7.2.4). Catalysed by nitrous-oxide reductase: RA0C_1969.
* Acetaldehyde <=> Acetate. Acetaldehyde + NAD+ + H2O <=> Acetate + NADH + H+ (R00710, EC 1.2.1.3). Catalysed by aldehyde dehydrogenase (NAD+): RA0C_1297.
* Succinate + 2-Hydroxy-2,4-pentadienoate <=> 2-Hydroxy-6-oxonona-2,4-diene-1,9-dioate. 2-Hydroxy-2,4-pentadienoate + Succinate <=> 2-Hydroxy-6-oxonona-2,4-diene-1,9-dioate + H2O (R02603, EC 3.7.1.14). Catalysed by 2-hydroxy-6-oxonona-2,4-dienedioate hydrolase: RA0C_1311.
* Fumarate + Acetoacetate <=> 4-Fumarylacetoacetate. Acetoacetate + Fumarate <=> 4-Fumarylacetoacetate + H2O (R01364, EC 3.7.1.2). Catalysed by fumarylacetoacetase: RA0C_0899.
* Pyruvate <=> Phosphoenolpyruvate. ATP + Pyruvate <=> ADP + Phosphoenolpyruvate (R00200, EC 2.7.1.40). Catalysed by pyruvate kinase: RA0C_1240.
* Pyruvate <=> Acetyl-CoA. Pyruvate + CoA + NAD+ <=> Acetyl-CoA + CO2 + NADH + H+ (R00209, EC 1.2.1.104). Catalysed by pyruvate dehydrogenase E1 component subunit alpha: RA0C_2037; pyruvate dehydrogenase E1 component subunit beta: RA0C_0822; dihydrolipoyl dehydrogenase: RA0C_0698, RA0C_0901; pyruvate dehydrogenase E2 component (dihydrolipoyllysine-residue acetyltransferase): RA0C_2036.
* Succinate semialdehyde <=> Succinate. Succinate semialdehyde + NAD+ + H2O <=> Succinate + NADH + H+ (R00713, EC 1.2.1.16). Catalysed by succinate-semialdehyde dehydrogenase / glutarate-semialdehyde dehydrogenase: RA0C_1239.
* Succinate semialdehyde <=> Succinate. Succinate semialdehyde + NADP+ + H2O <=> Succinate + NADPH + H+ (R00714, EC 1.2.1.16, 1.2.1.79). Catalysed by succinate-semialdehyde dehydrogenase / glutarate-semialdehyde dehydrogenase: RA0C_1239.
* (S)-3-Hydroxybutanoyl-CoA <=> Acetoacetyl-CoA. (S)-3-Hydroxybutanoyl-CoA + NADP+ <=> Acetoacetyl-CoA + NADPH + H+ (R01976, EC 1.1.1.157). Catalysed by 3-hydroxybutyryl-CoA dehydrogenase: RA0C_0454.
* 2-Oxoglutarate <=> Succinyl-CoA. 2-Oxoglutarate + CoA + NAD+ <=> Succinyl-CoA + CO2 + NADH + H+ (R08549, EC 1.2.1.105). Catalysed by 2-oxoglutarate dehydrogenase E1 component: RA0C_0630; dihydrolipoyl dehydrogenase: RA0C_0698, RA0C_0901; 2-oxoglutarate dehydrogenase E2 component (dihydrolipoamide succinyltransferase): RA0C_0629.
* L-Glutamate <=> L-Glutamyl-tRNA(Glu). tRNA(Glu) + L-Glutamate + ATP <=> L-Glutamyl-tRNA(Glu) + Diphosphate + AMP (R05578, EC 6.1.1.17, 6.1.1.24). Catalysed by glutamyl-tRNA synthetase: RA0C_1091.
* L-Glutamyl-tRNA(Glu) <=> (S)-4-Amino-5-oxopentanoate. L-Glutamyl-tRNA(Glu) + NADPH + H+ <=> (S)-4-Amino-5-oxopentanoate + tRNA(Glu) + NADP+ (R04109, EC 1.2.1.70). Catalysed by glutamyl-tRNA reductase: RA0C_1643.
* (S)-4-Amino-5-oxopentanoate <=> 5-Aminolevulinate. 5-Aminolevulinate <=> (S)-4-Amino-5-oxopentanoate (R02272, EC 5.4.3.8). Catalysed by glutamate-1-semialdehyde 2,1-aminomutase: RA0C_2014.
* 5-Aminolevulinate <=> Porphobilinogen. 2 5-Aminolevulinate <=> Porphobilinogen + 2 H2O (R00036, EC 4.2.1.24). Catalysed by porphobilinogen synthase: RA0C_0867.
* Porphobilinogen <=> Hydroxymethylbilane. 4 Porphobilinogen + H2O <=> Hydroxymethylbilane + 4 Ammonia (R00084, EC 2.5.1.61). Catalysed by hydroxymethylbilane synthase: RA0C_1642.
* Hydroxymethylbilane <=> Uroporphyrinogen III. Hydroxymethylbilane <=> Uroporphyrinogen III + H2O (R03165, EC 4.2.1.75). Catalysed by uroporphyrinogen-III synthase: RA0C_1477, RA0C_1641.
* 3-Phospho-D-glycerate <=> 3-Phosphonooxypyruvate. 3-Phospho-D-glycerate + NAD+ <=> 3-Phosphonooxypyruvate + NADH + H+ (R01513, EC 1.1.1.95). Catalysed by D-3-phosphoglycerate dehydrogenase / 2-oxoglutarate reductase: RA0C_0356, RA0C_1865.
* D-Ribose 5-phosphate <=> 5-Phospho-alpha-D-ribose 1-diphosphate. ATP + D-Ribose 5-phosphate <=> AMP + 5-Phospho-alpha-D-ribose 1-diphosphate (R01049, EC 2.7.6.1). Catalysed by ribose-phosphate pyrophosphokinase: RA0C_1528.
* L-Serine <=> O-Acetyl-L-serine. L-Serine + Acetyl-CoA <=> O-Acetyl-L-serine + CoA (R00586, EC 2.3.1.30). Catalysed by serine O-acetyltransferase: RA0C_1103, RA0C_1923.
* Hydrogen sulfide + O-Acetyl-L-serine <=> Acetate + L-Cysteine. O-Acetyl-L-serine + Hydrogen sulfide <=> L-Cysteine + Acetate (R00897, EC 2.5.1.47). Catalysed by cysteine synthase: RA0C_1924.
* L-Serine <=> 5,10-Methylenetetrahydromethanopterin. L-Serine + 5,6,7,8-Tetrahydromethanopterin <=> 5,10-Methylenetetrahydromethanopterin + Glycine + H2O (R09099, EC 2.1.2.1). Catalysed by glycine hydroxymethyltransferase: RA0C_1000.
* 2-Phospho-D-glycerate <=> 3-Phospho-D-glycerate (R01518, EC 5.4.2.12). Catalysed by 2,3-bisphosphoglycerate-independent phosphoglycerate mutase: RA0C_0370.
* alpha-D-Glucose 6-phosphate <=> beta-D-Fructose 6-phosphate (R02740, EC 5.3.1.9). Catalysed by glucose-6-phosphate isomerase: RA0C_1001.
* Homogentisate <=> 4-Maleylacetoacetate. Homogentisate + Oxygen <=> 4-Maleylacetoacetate (R02519, EC 1.13.11.5). Catalysed by homogentisate 1,2-dioxygenase: RA0C_1836.
* L-Aspartate 4-semialdehyde <=> (2S,4S)-4-Hydroxy-2,3,4,5-tetrahydrodipicolinate. L-Aspartate 4-semialdehyde + Pyruvate <=> (2S,4S)-4-Hydroxy-2,3,4,5-tetrahydrodipicolinate + H2O (R10147, EC 4.3.3.7). Catalysed by 4-hydroxy-tetrahydrodipicolinate synthase: RA0C_0226.
* 3-Hydroxypimeloyl-CoA <=> 3-Oxopimeloyl-CoA. 3-Hydroxypimeloyl-CoA + NAD+ <=> 3-Oxopimeloyl-CoA + NADH + H+ (R05305, EC 1.1.1.35). Catalysed by 3-hydroxyacyl-CoA dehydrogenase: RA0C_0266.
* 3-Oxopimeloyl-CoA <=> Glutaryl-CoA. 3-Oxopimeloyl-CoA + CoA <=> Glutaryl-CoA + Acetyl-CoA (R05586, EC 2.3.1.16). Catalysed by acetyl-CoA acyltransferase: RA0C_0267.
* 5-Hydroxyisourate <=> 5-Hydroxy-2-oxo-4-ureido-2,5-dihydro-1H-imidazole-5-carboxylate. 5-Hydroxyisourate + H2O <=> 5-Hydroxy-2-oxo-4-ureido-2,5-dihydro-1H-imidazole-5-carboxylate (R06601, EC 3.5.2.17). Catalysed by 5-hydroxyisourate hydrolase: RA0C_0322, RA0C_0580, RA0C_0583, RA0C_1405.
* Urea <=> HCO3- + Ammonia. Urea + 2 H2O <=> HCO3- + 2 Ammonia (R13420, EC 3.5.1.5). Catalysed by urease subunit alpha: RA0C_1168; urease subunit beta: RA0C_1169; urease subunit gamma: RA0C_1170.
* Ammonia <=> L-Glutamine. ATP + L-Glutamate + Ammonia <=> ADP + Orthophosphate + L-Glutamine (R00253, EC 6.3.1.2). Catalysed by glutamine synthetase: RA0C_1546.
* 3'-Phosphoadenylyl sulfate <=> Adenylyl sulfate. 3'-Phosphoadenylyl sulfate + H2O <=> Adenylyl sulfate + Orthophosphate (R00508, EC 3.1.3.7). Catalysed by bifunctional oligoribonuclease and PAP phosphatase NrnA: RA0C_1270.
* O-Succinyl-L-homoserine + Hydrogen sulfide <=> L-Homocysteine + Succinate (R01288, EC 2.5.1.-). Catalysed by O-succinylhomoserine sulfhydrylase: RA0C_1868.
* Thiosulfate <=> Sulfite. Thiosulfate + Cyanide ion <=> Sulfite + Thiocyanate (R01931, EC 2.8.1.1). Catalysed by thiosulfate sulfurtransferase: RA0C_1586, RA0C_1588, RA0C_1880.
* UDP-glucose <=> UDP-glucuronate. UDP-glucose + H2O + 2 NAD+ <=> UDP-glucuronate + 2 NADH + 2 H+ (R00286, EC 1.1.1.22). Catalysed by UDPglucose 6-dehydrogenase: RA0C_1769.
* D-Fructose 1-phosphate <=> Glycerone phosphate. D-Fructose 1-phosphate <=> Glycerone phosphate + D-Glyceraldehyde (R02568, EC 4.1.2.13). Catalysed by fructose-bisphosphate aldolase, class II: RA0C_1177.
* beta-D-Glucose <=> beta-D-Glucose 6-phosphate. ATP + beta-D-Glucose <=> ADP + beta-D-Glucose 6-phosphate (R01600, EC 2.7.1.2). Catalysed by glucokinase: RA0C_1843; glucokinase: RA0C_1623.
* alpha-D-Glucose <=> alpha-D-Glucose 6-phosphate. ATP + alpha-D-Glucose <=> ADP + alpha-D-Glucose 6-phosphate (R01786, EC 2.7.1.2). Catalysed by glucokinase: RA0C_1843; glucokinase: RA0C_1623.
* D-Glucose 1-phosphate <=> alpha-D-Glucose 6-phosphate (R00959, EC 5.4.2.2). Catalysed by phosphoglucomutase: RA0C_0919.
* Pyridoxamine <=> Pyridoxal. Pyridoxamine + H2O + Oxygen <=> Pyridoxal + Ammonia + Hydrogen peroxide (R01710, EC 1.4.3.5). Catalysed by pyridoxamine 5'-phosphate oxidase: RA0C_0756.
* Pyridoxine <=> Pyridoxal. Pyridoxine + Oxygen <=> Pyridoxal + Hydrogen peroxide (R01711, EC 1.4.3.5). Catalysed by pyridoxamine 5'-phosphate oxidase: RA0C_0756.
* L-Homoserine <=> L-Aspartate 4-semialdehyde. L-Homoserine + NAD+ <=> L-Aspartate 4-semialdehyde + NADH + H+ (R01773, EC 1.1.1.3). Catalysed by bifunctional aspartokinase / homoserine dehydrogenase 1: RA0C_1869.
* L-Homoserine <=> L-Aspartate 4-semialdehyde. L-Homoserine + NADP+ <=> L-Aspartate 4-semialdehyde + NADPH + H+ (R01775, EC 1.1.1.3). Catalysed by bifunctional aspartokinase / homoserine dehydrogenase 1: RA0C_1869.
* L-Homoserine <=> O-Succinyl-L-homoserine. Succinyl-CoA + L-Homoserine <=> CoA + O-Succinyl-L-homoserine (R01777, EC 2.3.1.46). Catalysed by homoserine O-acetyltransferase/O-succinyltransferase: RA0C_1870.
* LL-2,6-Diaminoheptanedioate <=> meso-2,6-Diaminoheptanedioate (R02735, EC 5.1.1.7). Catalysed by diaminopimelate epimerase: RA0C_0652.
* meso-2,6-Diaminoheptanedioate <=> L-Lysine. meso-2,6-Diaminoheptanedioate <=> L-Lysine + CO2 (R00451, EC 4.1.1.20). Catalysed by diaminopimelate decarboxylase: RA0C_1282.
* D-Allose 6-phosphate <=> D-Allulose 6-phosphate (R09030, EC 5.3.1.6). Catalysed by ribose 5-phosphate isomerase B: RA0C_1439.
* 3-Hydroxy-3-(4-methylpent-3-en-1-yl)glutaryl-CoA <=> 7-Methyl-3-oxo-6-octenoyl-CoA. 3-Hydroxy-3-(4-methylpent-3-en-1-yl)glutaryl-CoA <=> 7-Methyl-3-oxo-6-octenoyl-CoA + Acetate (R08090, EC 4.1.3.4). Catalysed by hydroxymethylglutaryl-CoA lyase: RA0C_1654.
* 7-Methyl-3-oxo-6-octenoyl-CoA <=> 5-Methylhex-4-enoyl-CoA + Acetyl-CoA. 7-Methyl-3-oxo-6-octenoyl-CoA + CoA <=> 5-Methylhex-4-enoyl-CoA + Acetyl-CoA (R08091, EC 2.3.1.16). Catalysed by acetyl-CoA acyltransferase: RA0C_0267.
* 5-Methyl-3-oxo-4-hexenoyl-CoA <=> 3-Methylcrotonyl-CoA. 5-Methyl-3-oxo-4-hexenoyl-CoA + CoA <=> 3-Methylcrotonyl-CoA + Acetyl-CoA (R08095, EC 2.3.1.16). Catalysed by acetyl-CoA acyltransferase: RA0C_0267.
* O-Phospho-L-serine <=> 3-Phosphonooxypyruvate. O-Phospho-L-serine + 2-Oxoglutarate <=> 3-Phosphonooxypyruvate + L-Glutamate (R04173, EC 2.6.1.52). Catalysed by phosphoserine aminotransferase: RA0C_0357.
* 2,3,4,5-Tetrahydrodipicolinate <=> (2S,4S)-4-Hydroxy-2,3,4,5-tetrahydrodipicolinate. 2,3,4,5-Tetrahydrodipicolinate + NAD+ + H2O <=> (2S,4S)-4-Hydroxy-2,3,4,5-tetrahydrodipicolinate + NADH + H+ (R04198, EC 1.17.1.8). Catalysed by 4-hydroxy-tetrahydrodipicolinate reductase: RA0C_0330.
* 2,3,4,5-Tetrahydrodipicolinate <=> (2S,4S)-4-Hydroxy-2,3,4,5-tetrahydrodipicolinate. 2,3,4,5-Tetrahydrodipicolinate + NADP+ + H2O <=> (2S,4S)-4-Hydroxy-2,3,4,5-tetrahydrodipicolinate + NADPH + H+ (R04199, EC 1.17.1.8). Catalysed by 4-hydroxy-tetrahydrodipicolinate reductase: RA0C_0330.
* 2,3,4,5-Tetrahydrodipicolinate <=> N-Succinyl-2-L-amino-6-oxoheptanedioate. Succinyl-CoA + 2,3,4,5-Tetrahydrodipicolinate + H2O <=> CoA + N-Succinyl-2-L-amino-6-oxoheptanedioate (R04365, EC 2.3.1.117). Catalysed by 2,3,4,5-tetrahydropyridine-2,6-dicarboxylate N-succinyltransferase: RA0C_0347.
* N-Succinyl-LL-2,6-diaminoheptanedioate <=> N-Succinyl-2-L-amino-6-oxoheptanedioate. N-Succinyl-LL-2,6-diaminoheptanedioate + 2-Oxoglutarate <=> N-Succinyl-2-L-amino-6-oxoheptanedioate + L-Glutamate (R04475, EC 2.6.1.17). Catalysed by acetylornithine/N-succinyldiaminopimelate aminotransferase: RA0C_1914.
* Chloroacetaldehyde <=> Chloroacetic acid. Chloroacetaldehyde + NAD+ + H2O <=> Chloroacetic acid + NADH + H+ (R05286, EC 1.2.1.3). Catalysed by aldehyde dehydrogenase (NAD+): RA0C_1297.
* trans-3-Chloroallyl aldehyde <=> trans-3-Chloroacrylic acid. trans-3-Chloroallyl aldehyde + H2O <=> trans-3-Chloroacrylic acid + 2 H+ (R05237, EC 1.2.1.3). Catalysed by aldehyde dehydrogenase (NAD+): RA0C_1297.
* cis-3-Chloroallyl aldehyde <=> cis-3-Chloroacrylic acid. cis-3-Chloroallyl aldehyde + H2O <=> cis-3-Chloroacrylic acid + 2 H+ (R05238, EC 1.2.1.3). Catalysed by aldehyde dehydrogenase (NAD+): RA0C_1297.
* Benzoylacetyl-CoA <=> Benzoyl-CoA. Benzoylacetyl-CoA + CoA <=> Benzoyl-CoA + Acetyl-CoA (R05506, EC 2.3.1.16). Catalysed by acetyl-CoA acyltransferase: RA0C_0267.
* L-Fucose <=> L-Fucono-1,5-lactone. L-Fucose + NAD+ <=> L-Fucono-1,5-lactone + NADH + H+ (R08926, EC 1.1.1.122). Catalysed by D-threo-aldose 1-dehydrogenase: RA0C_1703.
* (R)-Lactate <=> Methylglyoxal. (R)-Lactate <=> Methylglyoxal + H2O (R09796, EC 4.2.1.130). Catalysed by D-lactate dehydratase / protein deglycase: RA0C_1004.
* 3,24-Dioxocholest-4-en-26-oyl-CoA <=> 3-Oxochol-4-en-24-oyl-CoA. 3,24-Dioxocholest-4-en-26-oyl-CoA + CoA <=> 3-Oxochol-4-en-24-oyl-CoA + Propanoyl-CoA (R13467, EC 2.3.1.16). Catalysed by acetyl-CoA acyltransferase: RA0C_0267.
* 3,22-Dioxochol-4-en-24-oyl-CoA <=> 3-Oxopregnene-20-carboxyl-CoA. 3,22-Dioxochol-4-en-24-oyl-CoA + CoA <=> 3-Oxopregnene-20-carboxyl-CoA + Acetyl-CoA (R13471, EC 2.3.1.16). Catalysed by acetyl-CoA acyltransferase: RA0C_0267.
* 3-[(3aS,4S,5R,7aS)-5-Hydroxy-7a-methyl-1-oxooctahydro-1H-inden-4-yl]-3-oxopropanoyl-CoA <=> (3aS,4S,5R,7aS)-5-Hydroxy-7a-methyl-1-oxooctahydro-1H-indene-4-carboxyl-CoA + Acetyl-CoA. 3-[(3aS,4S,5R,7aS)-5-Hydroxy-7a-methyl-1-oxooctahydro-1H-inden-4-yl]-3-oxopropanoyl-CoA + CoA <=> (3aS,4S,5R,7aS)-5-Hydroxy-7a-methyl-1-oxooctahydro-1H-indene-4-carboxyl-CoA + Acetyl-CoA (R13479, EC 2.3.1.16). Catalysed by acetyl-CoA acyltransferase: RA0C_0267.
* 9-Carboxy-6-methyl-3,7-dioxononanoyl-CoA <=> 7-Carboxy-4-methyl-5-oxoheptanoyl-CoA. 9-Carboxy-6-methyl-3,7-dioxononanoyl-CoA + CoA <=> 7-Carboxy-4-methyl-5-oxoheptanoyl-CoA + Acetyl-CoA (R13483, EC 2.3.1.16). Catalysed by acetyl-CoA acyltransferase: RA0C_0267.

Modules complete in this genome:
* CAM (Crassulacean acid metabolism), dark (M00168)

Related pathways:
* Glycolysis / Gluconeogenesis; Citrate cycle (TCA cycle); Pentose phosphate pathway; Fructose and mannose metabolism; Ascorbate and aldarate metabolism; Purine metabolism; Glycine, serine and threonine metabolism; Lysine biosynthesis; Lysine degradation; Tyrosine metabolism; Phenylalanine metabolism; Benzoate degradation; Inositol phosphate metabolism; Pyruvate metabolism; Chloroalkane and chloroalkene degradation; Glyoxylate and dicarboxylate metabolism; Styrene degradation; Methane metabolism; Carbon fixation by Calvin cycle; Other carbon fixation pathways; Vitamin B6 metabolism; Nicotinate and nicotinamide metabolism; Pinene, camphor and geraniol degradation; Nitrogen metabolism; Sulfur metabolism
